One subsystem of Recon3D (draeger-lab/ModelPolisher), a genome-scale metabolic model of Homo sapiens: 32 reactions and 42 genes.

1. Acetyl Coenzyme A Hydrolase, EC 3.1.2.1
   H2O + Acetyl Coenzyme A => H+ + CoA + Acetate  (cytosol)
   Genes: ACOT12
   Evidence: PMID 16951743, 16951744, 6109001
   Note: NCD. measured in rat brain; 78.7 % identical enzyme cloned from human liver cDNA

2. Acetone Monooxygenase
   Oxygen + H+ + NADPH + Acetone => H2O + NADP+ + Hydroxyacetone  (cytosol)
   Genes: CYP2E1
   Evidence: PMID 1537826, 16037240, 8853285
   Note: stoichiometry described in Thornalley PJ. Gen Pharmacol. 1996 Jun;27(4):565-73. PMID: 8853285 NCD

3. Acetol Monooxygenase
   Oxygen + H+ + NADPH + Hydroxyacetone => 2 H2O + NADP+ + Methylglyoxal  (cytosol)
   Genes: CYP2E1
   Evidence: PMID 1537826, 16037240, 8853285
   Note: stoichiometry described in Thornalley PJ. Gen Pharmacol. 1996 Jun;27(4):565-73. PMID: 8853285 NCD

4. Aldose Reductase (Methylglyoxal), EC 1.1.1.21
   H+ + NADPH + Methylglyoxal => NADP+ + Hydroxyacetone  (cytosol)
   Genes: AKR1A1 or AKR7A2 or AKR1A1 or AKR1B1
   Evidence: PMID 12071861, 1537826, 9823300

5. Aldose Reductase (Acetol), EC 1.1.1.21
   H+ + NADPH + Hydroxyacetone => NADP+ + (S)-Propane-1,2-Diol  (cytosol)
   Genes: AKR1A1 or AKR7A2 or AKR1A1 or AKR1B1
   Evidence: PMID 12071861, 1537826, 9823300

6. Alcohol Dehydrogenase (L-1, 2-Propanediol), EC 1.1.1.1
   NAD+ + (S)-Propane-1,2-Diol => H+ + NADH + (S)-Lactaldehyde  (cytosol)
   Genes: ADH6 or ADH1B or ADH1B and ADH1A or ADH5 or ADH1C or PTGR3 or ADHFE1 or ADH4 or ADH1A or (ADH1C and ADH1A) or PTGR3 or (ADH1B and ADH1C) or ADH7
   Evidence: PMID 15987839, 2296157

7. Alcohol Dehydrogenase (L-Lactaldehyde), EC 1.1.1.21, 1.1.1.6, 1.1.1.78
   NAD+ + (S)-Lactaldehyde => H+ + NADH + Methylglyoxal  (cytosol)
   Genes: ADH1C or ADHFE1 or (ADH1C and ADH1A) or ADH4 or ADH6 or PTGR3 or (ADH1B and ADH1A) or ADH5 or ADH1A or ADH1B or PTGR3 or ADH7 or (ADH1B and ADH1C)
   Evidence: PMID 15987839, 2296157

8. 2-Oxopropanal:NADP+ Oxidoreductase, EC 1.2.1.49
   H2O + NADP+ + Methylglyoxal => 2 H+ + Pyruvate + NADPH  (cytosol)
   Evidence: PMID 20958, 4383524, 4391087, 6014, 7107625, 7107626, 7144586, 7763257, 7993370
   Note: IT added 2 protons (are there really 2 protons produced?)

9. D-Lactate Dehydrogenase, EC 1.1.1.28
   NAD+ + (R)-Lactate <=> H+ + Pyruvate + NADH  (cytosol)
   Genes: LDHD or LDHD
   Evidence: PMID 11955284, 12127981
   Note: See also LDL_L. D-lactate metabolism measured in rat mitochondria; probably depend on D-LDH activity in matrix plus transport activity across mitochondrial membrane; putative human D-LDH cloned ; D-lactate formed in nanomolar concentrations via the methylglyoxal pathway; D- -hydroxy acid dehydrogenase (EC 1.1.99.6)

10. Lactoylglutathione Lyase, EC 4.4.1.5
   Methylglyoxal + Reduced Glutathione => (R)-S-Lactoylglutathionate  (cytosol)
   Genes: GLO1
   Evidence: PMID 7684374, 8449929

11. D-Lactaldehyde:NAD+ Oxidoreductase (Glutathione-Formylating), EC 1.1.1.1
   NAD+ + (R)-Lactaldehyde + Reduced Glutathione <=> H+ + NADH + (R)-S-Lactoylglutathionate  (cytosol)
   Genes: ADH5
   Note: EC 1.2.1.1 NCD

12. Hydroxyacylglutathione Hydrolase, EC 3.1.2.6
   H2O + (R)-S-Lactoylglutathionate => H+ + Reduced Glutathione + (R)-Lactate  (cytosol)
   Genes: HAGH or HAGHL or HAGHL
   Evidence: PMID 15117945, 8550579

13. (R)-Lactate:Ferricytochrome-C 2-Oxidoreductase, EC 1.1.2.4
   2 Ferricytochrome C [mitochondrion] + (R)-Lactate [cytosol] => 2 H+ [cytosol] + Pyruvate [cytosol] + 2 Ferrocytochrome C [mitochondrion]
   Genes: LDHD or CYB5D1
   KEGG R00197

14. Glyoxylate Reductase (NADP+), EC 1.1.1.79, 1.1.1.81
   H+ + NADPH + Methylglyoxal => NADP+ + (R)-Lactaldehyde  (cytosol)
   Genes: GRHPR

15. Alcohol Dehydrogenase (D-Lactaldehyde), EC 1.1.1.78
   NAD+ + (R)-Lactaldehyde => H+ + NADH + Methylglyoxal  (cytosol)
   Genes: ADH1C or ADHFE1 or (ADH1C and ADH1A) or ADH4 or ADH6 or PTGR3 or (ADH1B and ADH1A) or ADH5 or ADH1A or ADH1B or PTGR3 or ADH7 or (ADH1B and ADH1C)
   Evidence: PMID 15987839, 2296157

16. Lactaldehyde Dehydrogenase, EC 1.2.1.21
   H2O + NAD+ + (R)-Lactaldehyde => 2 H+ + NADH + (R)-Lactate  (cytosol)
   Genes: ALDH3A1 or ALDH9A1 or ALDH1A2 or ALDH3A2 or ALDH3B2 or ALDH1A2 or ALDH3B1 or ALDH1A1 or ALDH1A2 or ALDH7A1 or ALDH1A3
   Evidence: PMID 15987839, 2296157, 6487654
   Note: JLR- added irreversible form of LCAD

17. Propane-1, 2-Diol:NADP+ 1-Oxidoreductase, EC 1.1.1.21
   H+ + NADPH + (R)-Lactaldehyde => NADP+ + (R)-Propane-1,2-Diol  (cytosol)
   Genes: AKR7A2 or AKR1B1 or AKR1A1 or AKR1A1
   Evidence: PMID 12071861, 1537826, 9823300

18. Alcohol Dehydrogenase (D-1, 2-Propanediol), EC 1.1.1.1
   NAD+ + (R)-Propane-1,2-Diol => H+ + NADH + (R)-Lactaldehyde  (cytosol)
   Genes: ADH4 or PTGR3 or ADH1B or ADH5 or ADH7 or (ADH1B and ADH1A) or ADH1A or ADH6 or ADHFE1 or (ADH1B and ADH1C) or (ADH1C and ADH1A) or PTGR3 or ADH1C
   Evidence: PMID 15987839, 2296157

19. Lactaldehyde Dehydrogenase, EC 1.2.1.21
   H2O + NAD+ + (S)-Lactaldehyde => 2 H+ + NADH + (S)-Lactate  (cytosol)
   Genes: ALDH3A1 or ALDH9A1 or ALDH1A2 or ALDH3A2 or ALDH3B2 or ALDH1A2 or ALDH3B1 or ALDH1A1 or ALDH1A2 or ALDH7A1 or ALDH1A3
   Evidence: PMID 15987839, 2296157, 6487654
   Note: JLR- added irreversible form of LCAD

20. L-Lactate Dehydrogenase, Cytosolic/Mitochondrial, EC 3.7.1.3
   2 Ferricytochrome C [mitochondrion] + (S)-Lactate [cytosol] => 2 H+ [cytosol] + Pyruvate [cytosol] + 2 Ferrocytochrome C [mitochondrion]
   Genes: CYB5D1
   Evidence: PMID 18831974
   Note: NCD/TDV. This reaction exists in yeast, but no evidence could be found this exists in humans. However, there may be intramitochondrial lactate dehydrogenase and lactate transport into mitochondria

21. Propane-1, 2-Diol:NAD+ 1-Oxidoreductase, EC 1.1.1.21
   H+ + NADPH + (S)-Lactaldehyde => NADP+ + (R)-Propane-1,2-Diol  (cytosol)
   Genes: AKR1B1 or AKR1B10
   KEGG R02577

22. Hydroxyacylglutathione Hydrolase, Mitochondrial, EC 3.1.2.6
   H2O + (R)-S-Lactoylglutathionate => H+ + (R)-Lactate + Reduced Glutathione  (mitochondrion)
   Genes: HAGH
   Evidence: PMID 15117945, 8550579

23. Lactaldehyde Dehydrogenase, Mitochondrial, EC 1.2.1.3
   H2O + NAD+ + (S)-Lactaldehyde => 2 H+ + NADH + (S)-Lactate  (mitochondrion)
   Genes: ALDH6A1 or ALDH5A1 or ALDH4A1 or ALDH18A1 or ALDH2 or ALDH5A1 or ALDH1B1 or ALDH4A1
   Evidence: PMID 15987839, 2296157, 6487654

24. L-Lactate Dehydrogenase, EC 1.1.1.27
   NAD+ + (S)-Lactate <=> H+ + NADH + Pyruvate  (mitochondrion)
   Genes: LDHA or LDHB or LDHD
   Evidence: PMID 15987839, 9927705
   Note: This follows the convention of L-LACtm Also see LDL_D.

25. Pyruvate Carboxylase, EC 6.4.1.1
   Pyruvate + ATP + Bicarbonate => H+ + ADP + Orthophosphate + Oxaloacetate  (mitochondrion)
   Genes: PC or PC
   Evidence: PMID 6548474
   Note: TV Metabolism at a glance

26. Malic Enzyme (NAD), Mitochondrial, EC 1.1.1.40
   NAD+ + (S)-Malate => NADH + CO2 + Pyruvate  (mitochondrion)
   Genes: ME2

27. Malic Enzyme (NADP), EC 1.1.1.40
   NADP+ + (S)-Malate => Pyruvate + NADPH + CO2  (cytosol)
   Genes: ME1
   Evidence: PMID 1993674

28. Malic Enzyme (NADP), Mitochondrial, EC 1.1.1.40
   NADP+ + (S)-Malate => NADPH + CO2 + Pyruvate  (mitochondrion)
   Genes: ME2 or ME3
   Evidence: PMID 1993674

29. Methylglyoxal Synthase, EC 4.2.3.3
   Dihydroxyacetone Phosphate => Orthophosphate + Methylglyoxal  (cytosol)
   Evidence: PMID 1537826, 16037240, 8853285
   Note: Previously EC 4.2.99.11 this rxn represents the enzymatic conversion or non-enzymatic fragmentation of dhap to mthgxl - NCD

30. Methyglyoxylate Synthase 2 (from G3P), EC 4.2.3.3
   Glyceraldehyde 3-Phosphate => Orthophosphate + Methylglyoxal  (cytosol)
   Evidence: PMID 1537826, 16037240, 8853285
   Note: this rxn also represents the enzymatic conversion or non-enzymatic fragmentation of g3p to mthgxl - NCD

31. Acetyl Coenzyme A Hydrolase, EC 3.1.2.1
   H2O + Acetyl Coenzyme A => H+ + CoA + Acetate  (mitochondrion)
   Genes: ACOT12
   Evidence: PMID 11322891, 12545200, 16951743, 34392, 6151837, 7696329

32. Transport Reaction
   Deoxyuridine-5'-Monophosphate [mitochondrion] => Deoxyuridine-5'-Monophosphate [cytosol]
   Evidence: PMID 12657464, 14519855, 16194150

Genes: ACOT12, CYP2E1, ADH4, PTGR3, ADH1B, ADH5, ADH7, ADH1A, ADH6, ADHFE1, ADH1C, AKR1A1, AKR7A2, AKR1B1, HAGH, ALDH3A1, ALDH9A1, ALDH1A2, ALDH3A2, ALDH3B2, ALDH3B1, ALDH1A1, ALDH7A1, ALDH1A3, ALDH6A1, ALDH5A1, ALDH4A1, ALDH18A1, ALDH2, ALDH1B1, LDHA, LDHB, LDHD, CYB5D1, ME2, ME1, ME3, PC, HAGHL, GLO1, AKR1B10, GRHPR

Subsystem: Pyruvate metabolism